One subsystem of Lactobacillus sp. HMSC073D04 (Tjmoutinho/Lactobacillus), a genome-scale metabolic model of Lactobacillus sp. HMSC073D04: 4 reactions and 3 genes.
The model file names no subsystems; reactions are grouped by the subsystem or pathway that their identifiers have in BiGG, VMH, KEGG or MetaCyc, so a group may be only a fragment of its pathway.

1. Palmitoyl-CoA:retinol O-acyltransferase, EC 2.3.1.76
   Palmitoyl-CoA + Retinol ⇌ CoA + Retinol palmitate  (cytosol)
   Genes: 1739528_._3_._peg_._964

2. Acyl-CoA:retinol O-acyltransferase, EC 2.3.1.76
   Retinol + Acyl-CoA ⇌ CoA + H+ + Retinyl ester  (cytosol)
   Genes: 1739528_._3_._peg_._964

3. Retinol:NAD+ oxidoreductase, EC 1.1.1.1, 1.1.1.105
   NAD + Retinol ⇌ NADH + H+ + Retinal  (cytosol)
   Genes: 1739528_._3_._peg_._1488 or 1739528_._3_._peg_._2945

4. Palmitoyl-CoA:retinol O-acyltransferase, EC 2.3.1.76
   Palmitoyl-CoA + 11-cis-Retinol ⇌ CoA + 11-cis-Retinyl palmitate  (cytosol)
   Genes: 1739528_._3_._peg_._964

Genes: 1739528_._3_._peg_._964, 1739528_._3_._peg_._1488, 1739528_._3_._peg_._2945

Subsystem: Retinol metabolism